Cardiolipin Biosynthesis CL(12:0/14:0/22:1(11Z)/24:1(9Z)) (PW006348)

Organism: Saccharomyces cerevisiae S288C
Source: YMDB

Proteins
Probable 1-acyl-sn-glycerol-3-phosphate acyltransferase (SLC1, YDL052C, P33333); Glycerol-3-phosphate O-acyltransferase 1 (GPT1, YBL011W, P32784); Glycerol-3-phosphate O-acyltransferase 2 (GPT2, YKR067W, P36148); Lysophospholipid acyltransferase (ALE1, YOR175C, Q08548); CDP-diacylglycerol--glycerol-3-phosphate 3-phosphatidyltransferase (PGS1, YCL004W, P25578); Phosphatidate cytidylyltransferase (CDS1, YBR029C, P38221); Cardiolipin synthase (CRD1, YDL142C, Q07560); Lipase 5 (TGL5, YOR081C, Q12043); Lipase 4 (TGL4, YKR089C, P36165); Phosphatidylglycerophosphatase GEP4, mitochondrial (GEP4, YHR100C, P38812); Taz1p (N1NWI7); Cld1p (N1P9W4); Mitochondrial distribution and morphology protein 35 (MDM35, YKL053C-A, O60200); Mitochondrial distribution and morphology protein 10 (MDM10, YAL010C, P18409); Maintenance of mitochondrial morphology protein 1 (MMM1, YLL006W, P41800); Mitochondrial distribution and morphology protein 34 (MDM34, YGL219C, P53083); Phosphatidate cytidylyltransferase, mitochondrial (TAM41, YGR046W, P53230); Protein UPS1, mitochondrial (UPS1, YLR193C, Q05776); Lysophosphatidic acid:oleoyl-CoA acyltransferase 1 (LOA1, YPR139C, Q06508); Mitochondrial distribution and morphology protein 12 (MDM12, YOL009C, Q92328)

Metabolites
Coenzyme A; Glycerol 3-phosphate; Pyrophosphate; LPA(16:0/0:0); Cytidine triphosphate; Palmityl-CoA; Dihydroxyacetone phosphate; Cytidine monophosphate; NADPH; NADP; hexadec-2-enoyl-CoA; palmitoyl-CoA; hydron; water; phosphate; PA(16:0/16:1(9Z)); CL(12:0/14:0/22:1(11Z)/24:1(9Z)); 1-MLCL(0:0/16:0/16:0/16:0); 2-MLCL(16:0/16:0/16:0/0:0); CDP-DG(12:0/14:0); CDP-DG(16:0/16:0); PA(12:0/14:0); PGP(16:0/16:0); PG(16:0/16:0); Glycerone phosphate

Reactions of these enzymes among the pathway's metabolites
1. CDP-DG(16:0/16:0) + Glycerol 3-phosphate => PGP(16:0/16:0) + hydron + Cytidine monophosphate; enzyme: CDP-diacylglycerol--glycerol-3-phosphate 3-phosphatidyltransferase (PGS1)
2. PGP(16:0/16:0) + water => phosphate + PG(16:0/16:0); enzyme: Phosphatidylglycerophosphatase GEP4, mitochondrial (GEP4)
3. PG(16:0/16:0) + CDP-DG(16:0/16:0) => Cytidine monophosphate + Hydrogen Ion + CL(12:0/14:0/22:1(11Z)/24:1(9Z)); enzyme: Cardiolipin synthase (CRD1)
4. CL(12:0/14:0/22:1(11Z)/24:1(9Z)) => 1-MLCL(0:0/16:0/16:0/16:0); enzyme: Cld1p (N1P9W4)
5. PA(12:0/14:0) + Hydrogen Ion + Cytidine triphosphate => Pyrophosphate + CDP-DG(12:0/14:0); enzyme: Phosphatidate cytidylyltransferase (CDS1), Phosphatidate cytidylyltransferase, mitochondrial (TAM41)
6. CDP-DG(12:0/14:0) + Glycerol 3-phosphate => PGP(16:0/16:0) + Hydrogen Ion + Cytidine monophosphate; enzyme: CDP-diacylglycerol--glycerol-3-phosphate 3-phosphatidyltransferase (PGS1)
7. 2-MLCL(16:0/16:0/16:0/0:0) => CL(12:0/14:0/22:1(11Z)/24:1(9Z)); enzyme: Taz1p (N1NWI7)